One subsystem of AGORA2 Vibrio sinaloensis AD032, a genome-scale metabolic model of Vibrio sinaloensis AD032, version 2.01: 33 reactions and 38 genes.

reaction | equation | compartment | EC | gene rule | PMID
6-phospho-beta-glucosidase | H2O + Salicin 6-phosphate → 2-(Hydroxymethyl)phenol + D-Glucose 6-phosphate | cytosol | 3.2.1.86 | RJ46_RS05590 or RJ46_RS16415 or RJ46_RS05840 | -
alpha-D-Glucose 6-phosphate ketol-isomerase | D-Glucose 6-phosphate ⇌ beta-D-glucose 6-phosphate | cytosol | 5.3.1.9 | RJ46_RS15505 | -
beta-D-Glucose 6-phosphate ketol-isomerase | beta-D-glucose 6-phosphate ⇌ D-Fructose 6-phosphate | cytosol | 5.3.1.9 | RJ46_RS15505 | -
Phosphofructokinase | ATP + D-Fructose 6-phosphate → ADP + D-Fructose 1,6-bisphosphate + H+ | cytosol | 2.7.1.11 | RJ46_RS17040 | -
Fructose-Bisphosphate Aldolase | D-Fructose 1,6-bisphosphate ⇌ Dihydroxyacetone phosphate + Glyceraldehyde 3-phosphate | cytosol | 4.1.2.13 | RJ46_RS14750 | -
Triose-Phosphate Isomerase | Dihydroxyacetone phosphate ⇌ Glyceraldehyde 3-phosphate | cytosol | 5.3.1.1 | RJ46_RS18400 | -
Glyceraldehyde-3-Phosphate Dehydrogenase | Glyceraldehyde 3-phosphate + NAD+ + phosphate ⇌ 3-Phospho-D-glyceroyl phosphate + H+ + NADH | cytosol | 1.2.1.12, 1.2.1.59 | RJ46_RS15830 or RJ46_RS04445 | -
Acylphosphatase | 3-Phospho-D-glyceroyl phosphate + H2O → 3-Phospho-D-glycerate + H+ + phosphate | cytosol | 3.6.1.7 | RJ46_RS18535 | -
Phosphoglycerate Kinase | 3-Phospho-D-glycerate + ATP ⇌ 3-Phospho-D-glyceroyl phosphate + ADP | cytosol | 2.7.2.3 | RJ46_RS14755 | -
D-Glyceraldehyde-3-phosphate:NADP+ oxidoreductase(phosphorylating) | Glyceraldehyde 3-phosphate + NADP+ + phosphate ⇌ 3-Phospho-D-glyceroyl phosphate + H+ + NADPH | cytosol | 1.2.1.13, 1.2.1.59 | RJ46_RS10750 | -
Phosphoglycerate Mutase | D-Glycerate 2-phosphate ⇌ 3-Phospho-D-glycerate | cytosol | 5.4.2.1, 5.4.2.11, 5.4.2.12 | RJ46_RS11225 | -
Fructose-Bisphosphatase | D-Fructose 1,6-bisphosphate + H2O → D-Fructose 6-phosphate + phosphate | cytosol | 3.1.3.11 | RJ46_RS16765 or RJ46_RS15435 | -
Glucose-6-Phosphate Isomerase | D-Glucose 6-phosphate ⇌ D-Fructose 6-phosphate | cytosol | 5.3.1.9 | RJ46_RS15505 | -
phosphoglucomutase | beta D-Glucose 1-phosphate ⇌ beta-D-glucose 6-phosphate | cytosol | 5.4.2.2 | RJ46_RS05950 or RJ46_RS05080 | -
Phosphoglucomutase | D-Glucose 1-phosphate ⇌ D-Glucose 6-phosphate | cytosol | 5.4.2.2, 5.4.2.5, 5.4.2.8 | RJ46_RS14325 | -
Salicin 6 phosphate glucohydrolase | H2O + Salicin 6-phosphate → 2-(Hydroxymethyl)phenol + beta-D-glucose 6-phosphate | cytosol | 3.2.1.86 | RJ46_RS05590 or RJ46_RS16415 or RJ46_RS05840 | -
Arbutin 6-phosphate glucohydrolase | Arbutin 6-phosphate + H2O → D-Glucose 6-phosphate + Hydroquinone | cytosol | 3.2.1.86 | RJ46_RS05840 or RJ46_RS05590 or RJ46_RS16415 | -
Arbutin 6-phosphate glucohydrolase | Arbutin 6-phosphate + H2O → beta-D-glucose 6-phosphate + Hydroquinone | cytosol | 3.2.1.86 | RJ46_RS16415 or RJ46_RS05590 or RJ46_RS05840 | -
alcohol dehydrogenase (ethanol) | Ethanol + NAD+ ⇌ Acetaldehyde + H+ + NADH | cytosol | 1.1.1.1, 1.1.1.71 | RJ46_RS06940 or RJ46_RS10605 or RJ46_RS04230 | -
Aldehyde Dehydrogenase (Acetaldehyde, NAD) | Acetaldehyde + H2O + NAD+ → Acetate + 2 H+ + NADH | cytosol | 1.2.1.3, 1.2.1.5 | RJ46_RS02310 or RJ46_RS12920 | -
Acetyl Coenzyme A Synthetase | Acetate + ATP + CoA → Acetyl-CoA + AMP + Diphosphate | cytosol | 6.2.1.1 | RJ46_RS01020 | -
pyruvate dehydrogenase (dihydrolipoamide) reversible | S-Acetyldihydrolipoamide + CoA ⇌ Acetyl-CoA + dihydrolipoamide | cytosol | 2.3.1.12 | RJ46_RS13535 | -
pyruvate dehydrogenase (dihydrolipoamide dehydrogenase) | dihydrolipoamide + NAD+ → H+ + lipoamide + NADH | cytosol | 1.8.1.4 | RJ46_RS16930 or RJ46_RS13540 | -
aldehyde dehydrogenase D glyceraldehyde NAD | D-Glyceraldehyde + H2O + NAD+ → D-glycerate + 2 H+ + NADH | cytosol | - | RJ46_RS12920 or RJ46_RS02310 | -
6-phospho-beta-glucosidase | 6-Phospho-beta-D-glucosyl-(1,4)-D-glucose + H2O → D-Glucose 6-phosphate + D-glucose | cytosol | 3.2.1.86 | RJ46_RS16415 or RJ46_RS05590 or RJ46_RS05840 | -
Hexokinase (D-Glucose:ATP) | ATP + D-glucose → ADP + D-Glucose 6-phosphate + H+ | cytosol | 2.7.1.1, 2.7.1.2 | - | -
Enolase | D-Glycerate 2-phosphate ⇌ H2O + Phosphoenolpyruvate | cytosol | 4.2.1.11 | RJ46_RS16535 | -
Pyruvate Kinase | ADP + H+ + Phosphoenolpyruvate → ATP + Pyruvate | cytosol | 2.7.1.40 | RJ46_RS02470 or RJ46_RS20500 or RJ46_RS14710 | -
L-Lactate Dehydrogenase | L-lactate + NAD+ ⇌ H+ + NADH + Pyruvate | cytosol | 1.1.1.27 | RJ46_RS02410 or RJ46_RS13140 | -
phosphoenolpyruvate synthase | ATP + H2O + Pyruvate → AMP + 2 H+ + Phosphoenolpyruvate + phosphate | cytosol | 2.7.9.2 | RJ46_RS18585 or RJ46_RS12520 | -
fructose-1-phosphate kinase | ATP + D-Fructose 1-phosphate → ADP + D-Fructose 1,6-bisphosphate + H+ | cytosol | 2.7.1.56 | RJ46_RS03340 and unknown gene | -
glucose-1-phosphate adenylyltransferase | ATP + D-Glucose 1-phosphate + H+ → ADP alpha-D-glucoside(2-) + Diphosphate | cytosol | 2.7.7.27 | unknown gene and (RJ46_RS15915 or RJ46_RS03355) | -
Phosphofructokinase | ATP + D-Tagatose 6-phosphate → ADP + H+ + D-Tagatose 1,6-biphosphate | cytosol | 2.7.1.11 | (unknown gene and RJ46_RS03340) or RJ46_RS17040 | -

Subsystem: Glycolysis/gluconeogenesis